One subsystem of B_longum_NCC2705 (cumbof/muODE), a genome-scale metabolic model of an organism or community that the file does not name: 13 reactions and 4 genes.

1. 4-fumarylacetoacetate fumarylhydrolase, EC 3.7.1.2
   H2O + Fumarylacetoacetate => H+ + Fumarate + Acetoacetate  (cytosol)
   Genes: NC_004307_2_1501

2. methionine aminotransferase, EC 2.6.1.1, 2.6.1.57, 2.6.1.5, 2.6.1.27
   L-Tyrosine + 4-methylthio 2-oxobutyrate <=> L-Methionine + p-hydroxyphenylpyruvate  (cytosol)
   Genes: NC_004307_2_1338 or NC_004307_2_1542 or NC_004307_2_471

3. 2-keto-4-methylthiobutyrate transamination, EC 2.6.1.1, 2.6.1.57, 2.6.1.27
   L-Glutamate + 4-methylthio 2-oxobutyrate <=> 2-Oxoglutarate + L-Methionine  (cytosol)
   Genes: NC_004307_2_1338 or NC_004307_2_1542 or NC_004307_2_471
   KEGG R07396; MetaNetX MNXR95923

4. L-Aspartate:2-oxoglutarate aminotransferase, EC 2.6.1.1, 2.6.1.57, 2.6.1.27
   2-Oxoglutarate + L-Aspartate <=> L-Glutamate + Oxaloacetate  (cytosol)
   Genes: NC_004307_2_1338 or NC_004307_2_1542 or NC_004307_2_471
   KEGG R00355; MetaNetX MNXR96079

5. L-Tryptophan:2-oxoglutarate aminotransferase, EC 2.6.1.1, 2.6.1.57, 2.6.1.27
   2-Oxoglutarate + L-Tryptophan <=> L-Glutamate + Indolepyruvate  (cytosol)
   Genes: NC_004307_2_1338 or NC_004307_2_1542 or NC_004307_2_471
   KEGG R00684; MetaNetX MNXR104947

6. L-Phenylalanine:2-oxoglutarate aminotransferase, EC 2.6.1.1, 2.6.1.57, 2.6.1.27
   2-Oxoglutarate + L-Phenylalanine <=> L-Glutamate + Phenylpyruvate  (cytosol)
   Genes: NC_004307_2_1338 or NC_004307_2_1542 or NC_004307_2_471
   MetaNetX MNXR102631

7. L-Tyrosine:2-oxoglutarate aminotransferase, EC 2.6.1.1, 2.6.1.57, 2.6.1.27
   2-Oxoglutarate + L-Tyrosine <=> L-Glutamate + p-hydroxyphenylpyruvate  (cytosol)
   Genes: NC_004307_2_1338 or NC_004307_2_1542 or NC_004307_2_471
   KEGG R00734; MetaNetX MNXR105000

8. L-Cysteine:2-oxoglutarate aminotransferase, EC 2.6.1.1, 2.6.1.57, 2.6.1.27
   2-Oxoglutarate + L-Cysteine <=> L-Glutamate + Mercaptopyruvate  (cytosol)
   Genes: NC_004307_2_1338 or NC_004307_2_1542 or NC_004307_2_471
   KEGG R00895, R00896; MetaNetX MNXR96990

9. L-Cysteate:2-oxoglutarate aminotransferase, EC 2.6.1.1, 2.6.1.57, 2.6.1.27
   2-Oxoglutarate + L-Cysteate <=> L-Glutamate + 3-Sulfopyruvate  (cytosol)
   Genes: NC_004307_2_1338 or NC_004307_2_1542 or NC_004307_2_471
   KEGG R02433; MetaNetX MNXR95161

10. 3-Sulfino-L-alanine:2-oxoglutarate aminotransferase, EC 2.6.1.1, 2.6.1.57, 2.6.1.27
   2-Oxoglutarate + 3-Sulfinoalanine <=> L-Glutamate + 3-Sulfinopyruvate  (cytosol)
   Genes: NC_004307_2_1338 or NC_004307_2_1542 or NC_004307_2_471
   KEGG R02619; MetaNetX MNXR107620

11. 5-Hydroxy-L-tryptophan:2-oxoglutarate aminotransferase, EC 2.6.1.1, 2.6.1.57, 2.6.1.27
   2-Oxoglutarate + 5-Hydroxy-L-tryptophan <=> L-Glutamate + 5-Hydroxyindolepyruvate  (cytosol)
   Genes: NC_004307_2_1338 or NC_004307_2_1542 or NC_004307_2_471
   MetaNetX MNXR107675

12. L-erythro-4-Hydroxyglutamate:2-oxoglutarate aminotransferase, EC 2.6.1.1, 2.6.1.57, 2.6.1.27
   2-Oxoglutarate + (2S,4R)-2-amino-4-hydroxypentanedioate <=> L-Glutamate + (2R)-2-hydroxy-4-oxopentanedioate  (cytosol)
   Genes: NC_004307_2_1338 or NC_004307_2_1542 or NC_004307_2_471

13. L-arogenate:2-oxoglutarate aminotransferase, EC 2.6.1.1, 2.6.1.57, 2.6.1.27
   Oxaloacetate + Pretyrosine <=> L-Aspartate + Prephenate  (cytosol)
   Genes: NC_004307_2_1338 or NC_004307_2_1542 or NC_004307_2_471
   KEGG R01731; MetaNetX MNXR107146

Subsystem: L-tyrosine degradation I